P1_B8 (Mvgnu/glyclact): TCA cycle
Organism: an organism or community that the file does not name
3 reactions and 6 genes.
The model file names no subsystems; reactions are grouped by the subsystem or pathway that their identifiers have in BiGG, VMH, KEGG or MetaCyc, so a group may be only a fragment of its pathway.

1. FRD5, EC 1.3.99.1
   Fumarate + Menaquinol 6 -> Menaquinone 6 + Succinate  (cytosol)

2. Pyruvate carboxylase, EC 6.4.1.1
   ATP + Bicarbonate + Pyruvate -> ADP + H+ + Oxaloacetate + Phosphate  (cytosol)
   Genes: MOOJMJEB_01098 or MOOJMJEB_02484 or MOOJMJEB_05617 or (MOOJMJEB_02484 and MOOJMJEB_02485)

3. Pyruvate dehydrogenase (dihydrolipoamide dehydrogenase) reversible, EC 1.8.1.4
   Dihydrolipoamide + Nicotinamide adenine dinucleotide -> H+ + Lipoamide + Nicotinamide adenine dinucleotide - reduced  (cytosol)
   Genes: MOOJMJEB_01120 or MOOJMJEB_01918

Genes: MOOJMJEB_01098, MOOJMJEB_02484, MOOJMJEB_05617, MOOJMJEB_02485, MOOJMJEB_01120, MOOJMJEB_01918